CoA synthesis in Cutibacterium acnes HL043PA2
Subsystem of AGORA2 Cutibacterium acnes HL043PA2, a genome-scale metabolic model of Cutibacterium acnes HL043PA2, version 2.01. It holds 10 reactions and 11 genes.

1. 2 dehydropantoate formaldehyde lyase 3 methyl 2 oxobutanoate forming (2DHPL)
   2-Dehydropantoate <-> 3-methyl-2-oxobutanoate + formaldehyde  (cytosol)
   Genes: HMPREF9571_RS08625

2. acyl-carrier protein synthase (ACPS1), EC 2.7.8.7
   apoprotein + CoA -> acyl carrier protein + H+ + adenosine 3,5-bismonophosphate(4-)  (cytosol)
   Genes: HMPREF9571_RS08805 or (WP_002519679.1 or HMPREF9571_RS07645)

3. 2-dehydropantoate 2-reductase (DPR), EC 1.1.1.169
   2-Dehydropantoate + H+ + NADPH -> NADP+ + (R)-Pantoate  (cytosol)
   Genes: 765073.3.1588.peg

4. Pantothenate Kinase (PNTK), EC 2.7.1.33
   ATP + (R)-Pantothenate -> D-4-Phosphopantothenate + ADP + H+  (cytosol)
   Genes: 765073.3.591_7.peg

5. Phosphopantothenate-Cysteine Ligase (PPNCL3), EC 6.3.2.-, 6.3.2.5
   D-4-Phosphopantothenate + ATP + L-cysteine -> N-((R)-4-Phosphopantothenoyl)-L-cysteine + AMP + H+ + Diphosphate  (cytosol)
   Genes: HMPREF9571_RS05220

6. Phosphopantothenoylcysteine Decarboxylase (PPCDC), EC 4.1.1.36
   N-((R)-4-Phosphopantothenoyl)-L-cysteine + H+ -> CO2 + Pantetheine 4-phosphate  (cytosol)
   Genes: 765073.3.1375.peg

7. Phosphopantetheine Adenylyltransferase (Ec 2.7.7.3) (PTPAT)
   ATP + H+ + Pantetheine 4-phosphate -> Dephospho-CoA + Diphosphate  (cytosol)
   Genes: 765073.3.1522_16.peg or 765073.3.2124_15.peg

8. Dephospho Coenzyme A Kinase (DPCOAK), EC 2.7.1.24
   ATP + Dephospho-CoA -> ADP + CoA + H+  (cytosol)
   Genes: 765073.3.1780_12.peg

9. ATP:Pantothenate 4-Phosphotransferase (r0578), EC 2.7.1.33
   ATP + pantetheine <-> ADP + H+ + Pantetheine 4-phosphate  (cytosol)
   Genes: 765073.3.591_7.peg

10. (R)-4-Phosphopantothenate:L-Cysteine Ligase Ec:6.3.2.5 (r0671)
   D-4-Phosphopantothenate + CTP + L-cysteine -> N-((R)-4-Phosphopantothenoyl)-L-cysteine + CMP + H+ + Diphosphate  (cytosol)
   Genes: 765073.3.1375.peg